Cardiolipin Biosynthesis CL(i-12:0/14:0/i-19:0/25:0) (SMP0676107)

Organism: Rattus norvegicus
Category: Metabolite Pathway / Metabolic
Propagated by homology from SMP0231229

Summary
Cardiolipin (CL) is an important component of the inner mitochondrial membrane where it constitutes about 20% of the total lipid composition. It is essential for the optimal function of numerous enzymes that are involved in mitochondrial energy metabolism (Wikipedia). Cardiolipin biosynthesis occurs mainly in the mitochondria, but there also exists an alternative synthesis route for CDP-diacylglycerol that takes place in the endoplasmic reticulum. This second route may supplement this pathway. All membrane-localized enzymes are coloured dark green in the image. First, dihydroxyacetone phosphate (or glycerone phosphate) from glycolysis is used by the cytosolic enzyme glycerol-3-phosphate dehydrogenase [NAD(+)] to synthesize sn-glycerol 3-phosphate. Second, the mitochondrial outer membrane enzyme glycerol-3-phosphate acyltransferase esterifies an acyl-group to the sn-1 position of sn-glycerol 3-phosphate to form 1-acyl-sn-glycerol 3-phosphate (lysophosphatidic acid or LPA). Third, the enzyme 1-acyl-sn-glycerol-3-phosphate acyltransferase converts LPA into phosphatidic acid (PA or 1,2-diacyl-sn-glycerol 3-phosphate) by esterifying an acyl-group to the sn-2 position of the glycerol backbone. PA is then transferred to the inner mitochondrial membrane to continue cardiolipin synthesis. Fourth, magnesium-dependent phosphatidate cytidylyltransferase catalyzes the conversion of PA into CDP-diacylglycerol. Fifth, CDP-diacylglycerol--glycerol-3-phosphate 3-phosphatidyltransferase synthesizes phosphatidylglycerophosphate (PGP). Sixth, phosphatidylglycerophosphatase and protein-tyrosine phosphatase dephosphorylates PGP to form phosphatidylglycerol (PG). Last, cardiolipin synthase catalyzes the synthesis of cardiolipin by transferring a phosphatidyl group from a second CDP-diacylglycerol to PG. It requires a divalent metal cation cofactor.

References
PMID 15057822, PMID 22673903, PMID 15489334, PMID 15632090